Pseudomonas_aeruginosa_W60856_SEED_model (liaochen1988/Source_code_for_Pseudomonas_Metabolomics_Paper): Reactions with no subsystem (part 2 of 3)
Organism: Pseudomonas aeruginosa
426 reactions and 321 genes.

137. fumarate reductase (rxn08527_c0), EC 1.3.99.1
   Fumarate + Menaquinol 8 <=> Succinate + Menaquinone 8  (cytosol_0)
   Genes: fig|287.6620.peg.4322 or (unknown gene and fig|287.6620.peg.4324 and unknown gene and fig|287.6620.peg.4323 and unknown genes or (fig|287.6620.peg.4321 and fig|287.6620.peg.4322)

138. fumarate reductase (rxn08528_c0), EC 1.3.99.1
   Fumarate + 2-Demethylmenaquinol 8 <=> Succinate + 2-Demethylmenaquinone 8  (cytosol_0)
   Genes: fig|287.6620.peg.4322 or unknown genes and fig|287.6620.peg.4323 and unknown gene and fig|287.6620.peg.4324 and unknown gene) or (fig|287.6620.peg.4322 and fig|287.6620.peg.4321)

139. quinone reductase (rxn08976_c0), EC 1.6.5.2, 1.6.5.3
   NADH + H+ + 2-Demethylmenaquinone 8 => NAD + 2-Demethylmenaquinol 8  (cytosol_0)
   Genes: fig|287.6620.peg.2993 or fig|287.6620.peg.1148

140. Glycolate oxidase (rxn08657_c0)
   Glycolate + 2-Demethylmenaquinone 8 => Glyoxalate + 2-Demethylmenaquinol 8  (cytosol_0)
   Genes: fig|287.6620.peg.6284 and fig|287.6620.peg.6286 and fig|287.6620.peg.6285

141. aldehyde dehydrogenase (glyoxylate, NAD) (rxn05734_c0)
   H2O + NAD + Glyoxalate <=> NADH + 2 H+ + Oxalate  (cytosol_0)
   Genes: fig|287.6620.peg.1681 or fig|287.6620.peg.233 or fig|287.6620.peg.839 or fig|287.6620.peg.3757 or fig|287.6620.peg.3898 or fig|287.6620.peg.6241 or fig|287.6620.peg.395 or fig|287.6620.peg.5497

142. Glycolate oxidase (rxn08655_c0)
   Glycolate + Ubiquinone-8 <=> Glyoxalate + Ubiquinol-8  (cytosol_0)
   Genes: fig|287.6620.peg.6286 and fig|287.6620.peg.6284 and fig|287.6620.peg.6285

143. S-adenosylmethione:2-demethylmenaquinone methyltransferase (rxn10094_c0)
   S-Adenosyl-L-methionine + 2-Demethylmenaquinone 8 => H+ + Menaquinone 8 + S-Adenosyl-homocysteine  (cytosol_0)
   Genes: unknown gene

144. S Adenosyl L methionine 2 3 carboxy 3 aminopropyl L histidine methyltransferase (rxn03091_c0), EC 2.1.1.98
   S-Adenosyl-L-methionine + 2-(3-Carboxy-3-aminopropyl)-L-histidine <=> S-Adenosyl-homocysteine + H+ + 2-[3-Carboxy-3-(methylammonio)propyl]-L-histidine  (cytosol_0)
   Genes: fig|287.6620.peg.5549

145. S-Adenosyl-L-methionine:calmodulin-L-lysine N6-methyltransferase (rxn06570_c0), EC 2.1.1.60
   S-Adenosyl-L-methionine + Calmodulin L-lysine <=> S-Adenosyl-homocysteine + H+ + Calmodulin N6-methyl-L-lysine  (cytosol_0)
   Genes: fig|287.6620.peg.2429

146. NADH dehydrogenase (menaquinone-8 & 0 protons) (rxn08971_c0), EC 1.6.5.3
   NADH + H+ + Menaquinone 8 => NAD + Menaquinol 8  (cytosol_0)
   Genes: fig|287.6620.peg.1148 or fig|287.6620.peg.2993

147. Malate dehydrogenase (menaquinone 8 as acceptor) (rxn08901_c0), EC 1.1.99.16
   L-Malate + Menaquinone 8 => Oxaloacetate + Menaquinol 8  (cytosol_0)
   Genes: fig|287.6620.peg.1036 or fig|287.6620.peg.2083

148. L-Lactate dehydrogenase (menaquinone) (rxn08793_c0), EC 1.1.2.3
   L-Lactate + Menaquinone 8 => Pyruvate + Menaquinol 8  (cytosol_0)
   Genes: fig|287.6620.peg.5674 or fig|287.6620.peg.3462

149. 2-Acetolactate pyruvate-lyase (carboxylating) (rxn02185_c0), EC 2.2.1.6
   TPP + ALCTT <=> Pyruvate + 2-Hydroxyethyl-ThPP  (cytosol_0)
   Genes: fig|287.6620.peg.5595 and fig|287.6620.peg.5594

150. (S)-2-Aceto-2-hydroxybutanoate pyruvate-lyase (carboxylating) (rxn03194_c0), EC 2.2.1.6
   2-Oxobutyrate + 2-Hydroxyethyl-ThPP <=> TPP + 2-Aceto-2-hydroxybutanoate  (cytosol_0)
   Genes: fig|287.6620.peg.5594 and fig|287.6620.peg.5595

151. Glycolate oxidase (rxn08656_c0)
   Glycolate + Menaquinone 8 => Glyoxalate + Menaquinol 8  (cytosol_0)
   Genes: fig|287.6620.peg.6284 and fig|287.6620.peg.6286 and fig|287.6620.peg.6285

152. Lysophospholipase L2 (2-acylglycerophosphotidate, n-C16:0) (rxn08820_c0), EC 3.1.1.5
   H2O + 2-hexadecanoyl-sn-glycerol 3-phosphate <=> 2 H+ + Glycerol-3-phosphate + Palmitate  (cytosol_0)
   Genes: fig|287.6620.peg.2292 or fig|287.6620.peg.334

153. glycerol-3-phosphate acyltransferase (C14:0) (rxn08547_c0), EC 2.3.1.15
   Glycerol-3-phosphate + Myristoyl-ACP => ACP + 1-tetradecanoyl-sn-glycerol 3-phosphate  (cytosol_0)
   Genes: fig|287.6620.peg.5125

154. myristoyl-1-acylglycerol-3-phosphate O-acyltransferase (rxn10212_c0), EC 2.3.1.51
   H+ + Myristoyl-CoA + 1-tetradecanoyl-sn-glycerol 3-phosphate => CoA + 1,2-ditetradecanoyl-sn-glycerol 3-phosphate  (cytosol_0)
   Genes: fig|287.6620.peg.387

155. CDP-diacylglycerol synthetase (n-C14:0) (rxn08307_c0), EC 2.7.7.41
   CTP + 1,2-ditetradecanoyl-sn-glycerol 3-phosphate <=> PPi + H+ + CDP-1,2-ditetradecanoylglycerol  (cytosol_0)
   Genes: fig|287.6620.peg.5103 or fig|287.6620.peg.3296

156. Phosphatidylserine syntase (n-C14:0) (rxn09206_c0), EC 2.7.8.8
   L-Serine + CDP-1,2-ditetradecanoylglycerol => CMP + 2 H+ + phosphatidylserine ditetradecanoyl  (cytosol_0)
   Genes: fig|287.6620.peg.5592

157. Phosphatidylserine decarboxylase (n-C14:0) (rxn09198_c0), EC 4.1.1.65
   2 H+ + phosphatidylserine ditetradecanoyl <=> CO2 + phosphatidylethanolamine ditetradecanoyl  (cytosol_0)
   Genes: fig|287.6620.peg.5867

158. Phosphatidylglycerol synthase (n-C14:0) (rxn09109_c0), EC 2.7.8.5
   Glycerol-3-phosphate + CDP-1,2-ditetradecanoylglycerol <=> CMP + Phosphatidylglycerophosphate ditetradecanoyl  (cytosol_0)
   Genes: fig|287.6620.peg.3121

159. phosphatidylglycerol phosphate phosphatase (n-C14:0) (rxn09102_c0), EC 3.1.3.27
   H2O + Phosphatidylglycerophosphate ditetradecanoyl => Phosphate + H+ + Phosphatidylglycerol ditetradecanoyl  (cytosol_0)
   Genes: fig|287.6620.peg.986

160. diacylglycerol kinase (n-C14:0) (rxn08295_c0), EC 2.7.1.107
   ATP + 1,2-Diacyl-sn-glycerol ditetradecanoyl <=> ADP + 1,2-ditetradecanoyl-sn-glycerol 3-phosphate  (cytosol_0)
   Genes: fig|287.6620.peg.1944

161. Lysophospholipase L1 (2-acylglycerophosphotidate, n-C14:0) (periplasm) (rxn08797_c0), EC 3.1.1.5
   H2O + 1-tetradecanoyl-sn-glycerol 3-phosphate <=> H+ + Glycerol-3-phosphate + Myristic acid  (cytosol_0)
   Genes: fig|287.6620.peg.2292 or fig|287.6620.peg.334

162. glycerol-3-phosphate acyltransferase (C18:1) (rxn08552_c0), EC 2.3.1.15
   2 H+ + Glycerol-3-phosphate + Octadecenoyl-ACP => ACP + 1-octadec-11-enoyl-sn-glycerol 3-phosphate  (cytosol_0)
   Genes: fig|287.6620.peg.5125

163. 1-octadec-7-enoyl-sn-glycerol 3-phosphate O-acyltransferase (n-C18:1) (rxn08089_c0), EC 2.3.1.51
   H+ + Octadecenoyl-ACP + 1-octadec-11-enoyl-sn-glycerol 3-phosphate => ACP + 1,2-dioctadec-11-enoyl-sn-glycerol 3-phosphate  (cytosol_0)
   Genes: fig|287.6620.peg.387

164. diacylglycerol kinase (n-C18:1) (rxn08300_c0), EC 2.7.1.107
   ATP + 1,2-Diacyl-sn-glycerol dioctadec-11-enoyl <=> ADP + 1,2-dioctadec-11-enoyl-sn-glycerol 3-phosphate  (cytosol_0)
   Genes: fig|287.6620.peg.1944

165. CDP-diacylglycerol synthetase (n-C18:1) (rxn08312_c0), EC 2.7.7.41
   CTP + 1,2-dioctadec-11-enoyl-sn-glycerol 3-phosphate <=> PPi + H+ + CDP-1,2-dioctadec-11-enoylglycerol  (cytosol_0)
   Genes: fig|287.6620.peg.3296 or fig|287.6620.peg.5103

166. Phosphatidylserine syntase (n-C18:1) (rxn09211_c0), EC 2.7.8.8
   L-Serine + CDP-1,2-dioctadec-11-enoylglycerol => CMP + 2 H+ + phosphatidylserine dioctadec-11-enoyl  (cytosol_0)
   Genes: fig|287.6620.peg.5592

167. Phosphatidylserine decarboxylase (n-C18:1) (rxn09203_c0), EC 4.1.1.65
   2 H+ + phosphatidylserine dioctadec-11-enoyl <=> CO2 + phosphatidylethanolamine dioctadec-11-enoyl  (cytosol_0)
   Genes: fig|287.6620.peg.5867

168. Phosphatidylglycerol synthase (n-C14:1) (rxn09110_c0), EC 2.7.8.5
   Glycerol-3-phosphate + CDP-1,2-ditetradec-7-enoylglycerol <=> CMP + Phosphatidylglycerophosphate ditetradec-7-enoyl  (cytosol_0)
   Genes: fig|287.6620.peg.3121

169. phosphatidylglycerol phosphate phosphatase (n-C14:1) (rxn09103_c0), EC 3.1.3.27
   H2O + Phosphatidylglycerophosphate ditetradec-7-enoyl => Phosphate + H+ + Phosphatidylglycerol ditetradec-7-enoyl  (cytosol_0)
   Genes: fig|287.6620.peg.986

170. Lysophospholipase L2 (2-acylglycerophosphotidate, n-C14:0) (rxn08818_c0), EC 3.1.1.5
   H2O + 2-tetradecanoyl-sn-glycerol 3-phosphate <=> 2 H+ + Glycerol-3-phosphate + Myristic acid  (cytosol_0)
   Genes: fig|287.6620.peg.334 or fig|287.6620.peg.2292

171. glycerol-3-phosphate acyltransferase (C14:1) (rxn08548_c0), EC 2.3.1.15
   2 H+ + Glycerol-3-phosphate + Tetradecenoyl-ACP => ACP + 1-tetradec-7-enoyl-sn-glycerol 3-phosphate  (cytosol_0)
   Genes: fig|287.6620.peg.5125

172. Lysophospholipase L1 (2-acylglycerophosphotidate, n-C14:1) (periplasm) (rxn08798_c0), EC 3.1.1.5
   H2O + 1-tetradec-7-enoyl-sn-glycerol 3-phosphate => 2 H+ + Glycerol-3-phosphate + tetradecenoate  (cytosol_0)
   Genes: fig|287.6620.peg.2292 or fig|287.6620.peg.334

173. glycerol 3 phosphate acyl coa acyltransferase 16 0 (rxn10202_c0), EC 2.3.1.15
   H+ + Glycerol-3-phosphate + Palmitoyl-CoA => CoA + 1-hexadecanoyl-sn-glycerol 3-phosphate  (cytosol_0)
   Genes: fig|287.6620.peg.5125

174. 1-hexadecanoyl-sn-glycerol 3-phosphate O-acyltransferase (n-C16:0) (rxn08086_c0), EC 2.3.1.51
   H+ + Palmitoyl-ACP + 1-hexadecanoyl-sn-glycerol 3-phosphate => ACP + 1,2-dihexadecanoyl-sn-glycerol 3-phosphate  (cytosol_0)
   Genes: fig|287.6620.peg.387

175. diacylglycerol kinase (n-C16:0) (rxn08297_c0), EC 2.7.1.107
   ATP + 1,2-Diacyl-sn-glycerol dihexadecanoyl <=> ADP + 1,2-dihexadecanoyl-sn-glycerol 3-phosphate  (cytosol_0)
   Genes: fig|287.6620.peg.1944

176. CDP-diacylglycerol synthetase (n-C16:0) (rxn08309_c0), EC 2.7.7.41
   CTP + 1,2-dihexadecanoyl-sn-glycerol 3-phosphate <=> PPi + H+ + CDP-1,2-dihexadecanoylglycerol  (cytosol_0)
   Genes: fig|287.6620.peg.3296 or fig|287.6620.peg.5103

177. Phosphatidylserine syntase (n-C16:0) (rxn09208_c0), EC 2.7.8.8
   L-Serine + CDP-1,2-dihexadecanoylglycerol => CMP + 2 H+ + phosphatidylserine dihexadecanoyl  (cytosol_0)
   Genes: fig|287.6620.peg.5592

178. Phosphatidylserine decarboxylase (n-C16:0) (rxn09200_c0), EC 4.1.1.65
   2 H+ + phosphatidylserine dihexadecanoyl <=> CO2 + phosphatidylethanolamine dihexadecanoyl  (cytosol_0)
   Genes: fig|287.6620.peg.5867

179. palmitoyl-1-acylglycerol-3-phosphate O-acyltransferase (rxn10211_c0), EC 2.3.1.51
   Palmitoyl-CoA + 1-hexadecanoyl-sn-glycerol 3-phosphate => CoA + 1,2-dihexadecanoyl-sn-glycerol 3-phosphate  (cytosol_0)
   Genes: fig|287.6620.peg.387

180. glycerol-3-phosphate acyltransferase (C16:1) (rxn08550_c0), EC 2.3.1.15
   2 H+ + Glycerol-3-phosphate + Hexadecenoyl-ACP => ACP + 1-hexadec-9-enoyl-sn-glycerol 3-phosphate  (cytosol_0)
   Genes: fig|287.6620.peg.5125

181. 1-hexadec-7-enoyl-sn-glycerol 3-phosphate O-acyltransferase (n-C16:1) (rxn08087_c0), EC 2.3.1.51
   H+ + Hexadecenoyl-ACP + 1-hexadec-9-enoyl-sn-glycerol 3-phosphate => ACP + 1,2-dihexadec-9-enoyl-sn-glycerol 3-phosphate  (cytosol_0)
   Genes: fig|287.6620.peg.387

182. CDP-diacylglycerol synthetase (n-C16:1) (rxn08310_c0), EC 2.7.7.41
   CTP + 1,2-dihexadec-9-enoyl-sn-glycerol 3-phosphate <=> PPi + H+ + CDP-1,2-dihexadec-9-enoylglycerol  (cytosol_0)
   Genes: fig|287.6620.peg.3296 or fig|287.6620.peg.5103

183. Phosphatidylserine syntase (n-C16:1) (rxn09209_c0), EC 2.7.8.8
   L-Serine + CDP-1,2-dihexadec-9-enoylglycerol => CMP + 2 H+ + phosphatidylserine dihexadec-9-enoyl  (cytosol_0)
   Genes: fig|287.6620.peg.5592

184. Phosphatidylserine decarboxylase (n-C16:1) (rxn09201_c0), EC 4.1.1.65
   2 H+ + phosphatidylserine dihexadec-9-enoyl <=> CO2 + phosphatidylethanolamine dihexadec-9enoyl  (cytosol_0)
   Genes: fig|287.6620.peg.5867

185. Phosphatidylglycerol synthase (n-C16:1) (rxn09112_c0), EC 2.7.8.5
   Glycerol-3-phosphate + CDP-1,2-dihexadec-9-enoylglycerol <=> CMP + Phosphatidylglycerophosphate dihexadec-9-enoyl  (cytosol_0)
   Genes: fig|287.6620.peg.3121

186. phosphatidylglycerol phosphate phosphatase (n-C16:1) (rxn09105_c0), EC 3.1.3.27
   H2O + Phosphatidylglycerophosphate dihexadec-9-enoyl => Phosphate + H+ + Phosphatidylglycerol dihexadec-9-enoyl  (cytosol_0)
   Genes: fig|287.6620.peg.986

187. diacylglycerol kinase (n-C16:1) (rxn08298_c0), EC 2.7.1.107
   ATP + 1,2-Diacyl-sn-glycerol dihexadec-9-enoyl <=> ADP + 1,2-dihexadec-9-enoyl-sn-glycerol 3-phosphate  (cytosol_0)
   Genes: fig|287.6620.peg.1944

188. Lysophospholipase L1 (2-acylglycerophosphotidate, n-C16:1) (periplasm) (rxn08800_c0), EC 3.1.1.5
   H2O + 1-hexadec-9-enoyl-sn-glycerol 3-phosphate <=> 2 H+ + Glycerol-3-phosphate + hexadecenoate  (cytosol_0)
   Genes: fig|287.6620.peg.2292 or fig|287.6620.peg.334

189. glycerol-3-phosphate acyltransferase (C16:0) (rxn08549_c0), EC 2.3.1.15
   2 H+ + Glycerol-3-phosphate + Palmitoyl-ACP => ACP + 1-hexadecanoyl-sn-glycerol 3-phosphate  (cytosol_0)
   Genes: fig|287.6620.peg.5125

190. Lysophospholipase L1 (2-acylglycerophosphoethanolamine, n-C16:1) (periplasm) (rxn08807_c0), EC 3.1.1.5
   H2O + 1-Acyl-sn-glycero-3-phosphoethanolamine hexadec-9-enoyl <=> H+ + Glycerophosphoethanolamine + hexadecenoate  (cytosol_0)
   Genes: fig|287.6620.peg.334 or fig|287.6620.peg.2292

191. Lysophospholipase L2 (2-acylglycerophosphoethanolamine, n-C12:0) (rxn08838_c0), EC 3.1.1.5
   H2O + 2-Acyl-sn-glycero-3-phosphoethanolamine dodecanoyl <=> H+ + Glycerophosphoethanolamine + ddca  (cytosol_0)
   Genes: fig|287.6620.peg.2292 or fig|287.6620.peg.334

192. Lysophospholipase L1 (2-acylglycerophosphoethanolamine, n-C18:1) (periplasm) (rxn08809_c0), EC 3.1.1.5
   H2O + L-2-Lysophosphatidylethanolamine <=> H+ + Glycerophosphoethanolamine + octadecenoate  (cytosol_0)
   Genes: fig|287.6620.peg.2292 or fig|287.6620.peg.334

193. Lysophospholipase L2 (2-acylglycerophosphoethanolamine, n-C16:0) (rxn08841_c0), EC 3.1.1.5
   H2O + 2-Acyl-sn-glycero-3-phosphoethanolamine (n-C16:0) <=> H+ + Palmitate + Glycerophosphoethanolamine  (cytosol_0)
   Genes: fig|287.6620.peg.334 or fig|287.6620.peg.2292

194. Lysophospholipase L1 (2-acylglycerophosphoglycerol, n-C16:0) (periplasm) (rxn08813_c0), EC 3.1.1.5
   H2O + 1-Acyl-sn-glycero-3-phosphoglycerol hexadecanoyl <=> H+ + Palmitate + Glycerophosphoglycerol  (cytosol_0)
   Genes: fig|287.6620.peg.2292 or fig|287.6620.peg.334

195. Lysophospholipase L2 (2-acylglycerophosphoglycerol, n-C16:0) (rxn08848_c0), EC 3.1.1.5
   H2O + 2-Acyl-sn-glycero-3-phosphoglycerol hexadecanoyl <=> H+ + Palmitate + Glycerophosphoglycerol  (cytosol_0)
   Genes: fig|287.6620.peg.2292 or fig|287.6620.peg.334

196. Lysophospholipase L1 (2-acylglycerophosphoethanolamine, n-C16:0) (periplasm) (rxn08806_c0), EC 3.1.1.5
   H2O + 1-Acyl-sn-glycero-3-phosphoethanolamine hexadecanoyl <=> H+ + Palmitate + Glycerophosphoethanolamine  (cytosol_0)
   Genes: fig|287.6620.peg.2292 or fig|287.6620.peg.334

197. Lysophospholipase L2 (2-acylglycerophosphoethanolamine, n-C18:1) (rxn08844_c0), EC 3.1.1.5
   H2O + 2-Acyl-sn-glycero-3-phosphoethanolamine octadec-11-enoyl <=> H+ + Glycerophosphoethanolamine + octadecenoate  (cytosol_0)
   Genes: fig|287.6620.peg.334 or fig|287.6620.peg.2292

198. Lysophospholipase L2 (2-acylglycerophosphoethanolamine, n-C14:0) (rxn08839_c0), EC 3.1.1.5
   H2O + 2-Acyl-sn-glycero-3-phosphoethanolamine tetradecanoyl <=> H+ + Glycerophosphoethanolamine + Myristic acid  (cytosol_0)
   Genes: fig|287.6620.peg.2292 or fig|287.6620.peg.334

199. Lysophospholipase L2 (2-acylglycerophosphoethanolamine, n-C18:0) (rxn08843_c0), EC 3.1.1.5
   H2O + 2-Acyl-sn-glycero-3-phosphoethanolamine (n-C18:0) <=> H+ + Glycerophosphoethanolamine + ocdca  (cytosol_0)
   Genes: fig|287.6620.peg.334 or fig|287.6620.peg.2292

200. Lysophospholipase L1 (2-acylglycerophosphoethanolamine, n-C14:0) (periplasm) (rxn08804_c0), EC 3.1.1.5
   H2O + 1-Acyl-sn-glycero-3-phosphoethanolamine tetradecanoyl <=> H+ + Glycerophosphoethanolamine + Myristic acid  (cytosol_0)
   Genes: fig|287.6620.peg.334 or fig|287.6620.peg.2292

201. Lysophospholipase L1 (2-acylglycerophosphoethanolamine, n-C12:0) (periplasm) (rxn08803_c0), EC 3.1.1.5
   H2O + 1-Acyl-sn-glycero-3-phosphoethanolamine dodecanoyl <=> H+ + Glycerophosphoethanolamine + ddca  (cytosol_0)
   Genes: fig|287.6620.peg.334 or fig|287.6620.peg.2292

202. Lysophospholipase L1 (2-acylglycerophosphoethanolamine, n-C14:1) (periplasm) (rxn08805_c0), EC 3.1.1.5
   H2O + 1-Acyl-sn-glycero-3-phosphoethanolamine tetradec-7-enoyl <=> H+ + Glycerophosphoethanolamine + tetradecenoate  (cytosol_0)
   Genes: fig|287.6620.peg.2292 or fig|287.6620.peg.334

203. Lysophospholipase L2 (2-acylglycerophosphoethanolamine, n-C16:1) (rxn08842_c0), EC 3.1.1.5
   H2O + 2-Acyl-sn-glycero-3-phosphoethanolamine hexadec-9-enoyl <=> H+ + Glycerophosphoethanolamine + hexadecenoate  (cytosol_0)
   Genes: fig|287.6620.peg.334 or fig|287.6620.peg.2292

204. Lysophospholipase L1 (2-acylglycerophosphoglycerol, n-C16:1) (periplasm) (rxn08814_c0), EC 3.1.1.5
   H2O + 1-Acyl-sn-glycero-3-phosphoglycerol hexadec-9-enoyl <=> H+ + Glycerophosphoglycerol + hexadecenoate  (cytosol_0)
   Genes: fig|287.6620.peg.2292 or fig|287.6620.peg.334

205. Glycerophosphodiester phosphodiesterase (Glycerophosphoglycerol) (rxn08669_c0), EC 3.1.4.46
   H2O + Glycerophosphoglycerol => H+ + Glycerol-3-phosphate + Glycerol  (cytosol_0)
   Genes: fig|287.6620.peg.2652 or fig|287.6620.peg.5696

206. Lysophospholipase L2 (2-acylglycerophosphoglycerol, n-C12:0) (rxn08845_c0), EC 3.1.1.5
   H2O + 2-Acyl-sn-glycero-3-phosphoglycerol dodecanoyl <=> H+ + ddca + Glycerophosphoglycerol  (cytosol_0)
   Genes: fig|287.6620.peg.334 or fig|287.6620.peg.2292

207. Lysophospholipase L1 (2-acylglycerophosphoglycerol, n-C12:0) (periplasm) (rxn08810_c0), EC 3.1.1.5
   H2O + 1-Acyl-sn-glycero-3-phosphoglycerol dodecanoyl <=> H+ + ddca + Glycerophosphoglycerol  (cytosol_0)
   Genes: fig|287.6620.peg.334 or fig|287.6620.peg.2292

208. Lysophospholipase L1 (2-acylglycerophosphoglycerol, n-C18:0) (periplasm) (rxn08815_c0), EC 3.1.1.5
   H2O + 1-Acyl-sn-glycero-3-phosphoglycerol octadecanoyl <=> H+ + ocdca + Glycerophosphoglycerol  (cytosol_0)
   Genes: fig|287.6620.peg.2292 or fig|287.6620.peg.334

209. Lysophospholipase L2 (2-acylglycerophosphoglycerol, n-C18:0) (rxn08850_c0), EC 3.1.1.5
   H2O + 2-Acyl-sn-glycero-3-phosphoglycerol octadecanoyl <=> H+ + ocdca + Glycerophosphoglycerol  (cytosol_0)
   Genes: fig|287.6620.peg.334 or fig|287.6620.peg.2292

210. Lysophospholipase L1 (2-acylglycerophosphoglycerol, n-C14:1) (periplasm) (rxn08812_c0), EC 3.1.1.5
   H2O + 1-Acyl-sn-glycero-3-phosphoglycerol tetradec-7-enoyl <=> H+ + Glycerophosphoglycerol + tetradecenoate  (cytosol_0)
   Genes: fig|287.6620.peg.334 or fig|287.6620.peg.2292

211. Lysophospholipase L2 (2-acylglycerophosphoglycerol, n-C14:0) (rxn08846_c0), EC 3.1.1.5
   H2O + 2-Acyl-sn-glycero-3-phosphoglycerol tetradecanoyl <=> H+ + Glycerophosphoglycerol + Myristic acid  (cytosol_0)
   Genes: fig|287.6620.peg.2292 or fig|287.6620.peg.334

212. Lysophospholipase L2 (2-acylglycerophosphoglycerol, n-C18:1) (rxn08851_c0), EC 3.1.1.5
   H2O + 2-Acyl-sn-glycero-3-phosphoglycerol octadec-11-enoyl <=> H+ + Glycerophosphoglycerol + octadecenoate  (cytosol_0)
   Genes: fig|287.6620.peg.2292 or fig|287.6620.peg.334

213. Lysophospholipase L1 (2-acylglycerophosphoglycerol, n-C14:0) (periplasm) (rxn08811_c0), EC 3.1.1.5
   H2O + 1-Acyl-sn-glycero-3-phosphoglycerol tetradecanoyl <=> H+ + Glycerophosphoglycerol + Myristic acid  (cytosol_0)
   Genes: fig|287.6620.peg.334 or fig|287.6620.peg.2292

214. Lysophospholipase L1 (2-acylglycerophosphoglycerol, n-C18:1) (periplasm) (rxn08816_c0), EC 3.1.1.5
   H2O + 1-Acyl-sn-glycero-3-phosphoglycerol octadec-11-enoyl <=> H+ + Glycerophosphoglycerol + octadecenoate  (cytosol_0)
   Genes: fig|287.6620.peg.2292 or fig|287.6620.peg.334

215. Lysophospholipase L2 (2-acylglycerophosphoglycerol, n-C16:1) (rxn08849_c0), EC 3.1.1.5
   H2O + 2-Acyl-sn-glycero-3-phosphoglycerol hexadec-9-enoyl <=> H+ + Glycerophosphoglycerol + hexadecenoate  (cytosol_0)
   Genes: fig|287.6620.peg.334 or fig|287.6620.peg.2292

216. fatty-acid--CoA ligase (hexadecenoate), peroxisomal (rxn09450_c0)
   ATP + CoA + hexadecenoate => PPi + AMP + Hexadecenoyl-CoA  (cytosol_0)
   Genes: fig|287.6620.peg.2294 or fig|287.6620.peg.2293 or fig|287.6620.peg.4288 or fig|287.6620.peg.5328

217. fatty-acid--CoA ligase (octadecenoate) (rxn09448_c0)
   ATP + CoA + octadecenoate => PPi + AMP + Octadecenoyl-CoA  (cytosol_0)
   Genes: fig|287.6620.peg.2293 or fig|287.6620.peg.4288 or fig|287.6620.peg.5328 or fig|287.6620.peg.2294

218. 1-tetradec-7-enoyl-sn-glycerol 3-phosphate O-acyltransferase (n-C14:1) (rxn08085_c0), EC 2.3.1.51
   H+ + Tetradecenoyl-ACP + 1-tetradec-7-enoyl-sn-glycerol 3-phosphate => ACP + 1,2-ditetradec-7-enoyl-sn-glycerol 3-phosphate  (cytosol_0)
   Genes: fig|287.6620.peg.387

219. diacylglycerol kinase (n-C14:1) (rxn08296_c0), EC 2.7.1.107
   ATP + 1,2-Diacyl-sn-glycerol ditetradec-7-enoyl <=> ADP + 1,2-ditetradec-7-enoyl-sn-glycerol 3-phosphate  (cytosol_0)
   Genes: fig|287.6620.peg.1944

220. CDP-diacylglycerol synthetase (n-C14:1) (rxn08308_c0), EC 2.7.7.41
   CTP + 1,2-ditetradec-7-enoyl-sn-glycerol 3-phosphate <=> PPi + H+ + CDP-1,2-ditetradec-7-enoylglycerol  (cytosol_0)
   Genes: fig|287.6620.peg.3296 or fig|287.6620.peg.5103

221. Phosphatidylserine syntase (n-C14:1) (rxn09207_c0), EC 2.7.8.8
   L-Serine + CDP-1,2-ditetradec-7-enoylglycerol => CMP + 2 H+ + phosphatidylserine ditetradec-7-enoyl  (cytosol_0)
   Genes: fig|287.6620.peg.5592

222. Phosphatidylserine decarboxylase (n-C14:1) (rxn09199_c0), EC 4.1.1.65
   2 H+ + phosphatidylserine ditetradec-7-enoyl <=> CO2 + phosphatidylethanolamine ditetradec-7-enoyl  (cytosol_0)
   Genes: fig|287.6620.peg.5867

223. 1-octadecanoyl-sn-glycerol 3-phosphate O-acyltransferase (n-C18:0) (rxn08088_c0), EC 2.3.1.51
   2 H+ + Octadecanoyl-ACP + 1-octadecanoyl-sn-glycerol 3-phosphate => ACP + 1,2-dioctadecanoyl-sn-glycerol 3-phosphate  (cytosol_0)
   Genes: fig|287.6620.peg.387

224. 7-methyl-octanoyl-ACP:malonyl-[acyl-carrier-protein] C-acyltransferase (decarboxylating) (rxn05392_c0), EC 2.3.1.0
   Malonyl-acyl-carrierprotein- + 7-methyl-octanoyl-ACP => CO2 + ACP + 9-methyl-3-oxo-decanoyl-ACP  (cytosol_0)
   Genes: fig|287.6620.peg.2205 and (fig|287.6620.peg.4394 or fig|287.6620.peg.2679)

225. 9-methyl-3-oxo-decanoyl-ACP:NADP+ oxidoreductase (rxn05393_c0), EC 1.1.1.0
   9-methyl-3-oxo-decanoyl-ACP + H+ + NADPH => NADP + 9-methyl-3-hydroxy-decanoyl-ACP  (cytosol_0)
   Genes: unknown gene

226. 9-methyl-3-hydroxy-decanoyl-ACP hydro-lyase (rxn05394_c0), EC 4.2.1.0
   9-methyl-3-hydroxy-decanoyl-ACP => H2O + 9-methyl-trans-dec-2-enoyl-ACP  (cytosol_0)
   Genes: unknown gene

227. 9-methyl-trans-dec-2-enoyl-ACP:NAD+ oxidoreductase (A-specific) (rxn05441_c0), EC 1.3.1.0
   NADH + H+ + 9-methyl-trans-dec-2-enoyl-ACP => NAD + 9-methyl-decanoyl-ACP  (cytosol_0)
   Genes: fig|287.6620.peg.4088

228. 9-methyl-decanoyl-ACP:malonyl-[acyl-carrier-protein] C-acyltransferase (decarboxylating) (rxn05396_c0), EC 2.3.1.0
   Malonyl-acyl-carrierprotein- + 9-methyl-decanoyl-ACP => CO2 + ACP + 11-methyl-3-oxo-dodecanoyl-ACP  (cytosol_0)
   Genes: (fig|287.6620.peg.2679 or fig|287.6620.peg.4394) and fig|287.6620.peg.2205

229. 11-methyl-3-oxo-dodecanoyl-ACP:NADP+ oxidoreductase (rxn05397_c0), EC 1.1.1.0
   H+ + NADPH + 11-methyl-3-oxo-dodecanoyl-ACP => NADP + 11-methyl-3-hydroxy-dodecanoyl-ACP  (cytosol_0)
   Genes: unknown gene

230. 11-methyl-3-hydroxy-dodecanoyl-ACP hydro-lyase (rxn05398_c0), EC 4.2.1.0
   11-methyl-3-hydroxy-dodecanoyl-ACP => H2O + 11-methyl-trans-dodec-2-enoyl-ACP  (cytosol_0)
   Genes: unknown gene

231. 11-methyl-trans-dodec-2-enoyl-ACP:NAD+ oxidoreductase (A-specific) (rxn05442_c0), EC 1.3.1.0
   NADH + H+ + 11-methyl-trans-dodec-2-enoyl-ACP => NAD + 11-methyl-dodecanoyl-ACP  (cytosol_0)
   Genes: fig|287.6620.peg.4088

232. 11-methyl-dodecanoyl-ACP:malonyl-[acyl-carrier-protein] C-acyltransferase (decarboxylating) (rxn05400_c0), EC 2.3.1.0
   Malonyl-acyl-carrierprotein- + 11-methyl-dodecanoyl-ACP => CO2 + ACP + 13-methyl-3-oxo-tetra-decanoyl-ACP  (cytosol_0)
   Genes: fig|287.6620.peg.2205 and (fig|287.6620.peg.2679 or fig|287.6620.peg.4394)

233. 13-methyl-3-oxo-tetra-decanoyl-ACP:NADP+ oxidoreductase (rxn05401_c0), EC 1.1.1.0
   13-methyl-3-oxo-tetra-decanoyl-ACP + H+ + NADPH => NADP + 13-methyl-3-hydroxy-tetra-decanoyl-ACP  (cytosol_0)
   Genes: unknown gene

234. 13-methyl-3-hydroxy-tetra-decanoyl-ACP hydro-lyase (rxn05402_c0), EC 4.2.1.0
   13-methyl-3-hydroxy-tetra-decanoyl-ACP => H2O + 13-methyl-trans-tetra-dec-2-enoyl-ACP  (cytosol_0)
   Genes: unknown gene

235. 13-methyl-trans-tetra-dec-2-enoyl-ACP:NAD+ oxidoreductase (A-specific) (rxn05443_c0), EC 1.3.1.0
   NADH + H+ + 13-methyl-trans-tetra-dec-2-enoyl-ACP => NAD + 13-methyl-tetra-decanoyl-ACP  (cytosol_0)
   Genes: fig|287.6620.peg.4088

236. 13-methyl-tetra-decanoyl-ACP:malonyl-[acyl-carrier-protein] C-acyltransferase (decarboxylating) (rxn05404_c0), EC 2.3.1.0
   Malonyl-acyl-carrierprotein- + 13-methyl-tetra-decanoyl-ACP => CO2 + ACP + 15-methyl-3-oxo-hexa-decanoyl-ACP  (cytosol_0)
   Genes: (fig|287.6620.peg.4394 or fig|287.6620.peg.2679) and fig|287.6620.peg.2205

237. 15-methyl-3-oxo-hexa-decanoyl-ACP:NADP+ oxidoreductase (rxn05405_c0), EC 1.1.1.0
   15-methyl-3-oxo-hexa-decanoyl-ACP + H+ + NADPH => NADP + 15-methyl-3-hydroxy-hexa-decanoyl-ACP  (cytosol_0)
   Genes: unknown gene

238. 15-methyl-3-hydroxy-hexa-decanoyl-ACP hydro-lyase (rxn05406_c0), EC 4.2.1.0
   15-methyl-3-hydroxy-hexa-decanoyl-ACP => H2O + 15-methyl-trans-hexa-dec-2-enoyl-ACP  (cytosol_0)
   Genes: unknown gene

239. 15-methyl-trans-hexa-dec-2-enoyl-ACP:NAD+ oxidoreductase (A-specific) (rxn05444_c0), EC 1.3.1.0
   NADH + H+ + 15-methyl-trans-hexa-dec-2-enoyl-ACP => NAD + 15-methyl-hexa-decanoyl-ACP  (cytosol_0)
   Genes: fig|287.6620.peg.4088

240. 6-methyl-octanoyl-ACP:malonyl-[acyl-carrier-protein] C-acyltransferase (decarboxylating) (rxn05367_c0), EC 2.3.1.0
   Malonyl-acyl-carrierprotein- + 6-methyl-octanoyl-ACP => CO2 + ACP + 8-methyl-3-oxo-decanoyl-ACP  (cytosol_0)
   Genes: (fig|287.6620.peg.4394 or fig|287.6620.peg.2679) and fig|287.6620.peg.2205

241. 8-methyl-3-oxo-decanoyl-ACP:NADP+ oxidoreductase (rxn05368_c0), EC 1.1.1.0
   NADPH + H+ + 8-methyl-3-oxo-decanoyl-ACP => NADP + 8-methyl-3-hydroxy-decanoyl-ACP  (cytosol_0)
   Genes: unknown gene

242. 8-methyl-3-hydroxy-decanoyl-ACP hydro-lyase (rxn05369_c0), EC 4.2.1.0
   8-methyl-3-hydroxy-decanoyl-ACP => H2O + 8-methyl-trans-dec-2-enoyl-ACP  (cytosol_0)
   Genes: unknown gene

243. 8-methyl-trans-dec-2-enoyl-ACP:NAD+ oxidoreductase (A-specific) (rxn05435_c0), EC 1.3.1.0
   NADH + H+ + 8-methyl-trans-dec-2-enoyl-ACP => NAD + 8-methyl-decanoyl-ACP  (cytosol_0)
   Genes: fig|287.6620.peg.4088

244. 8-methyl-decanoyl-ACP:malonyl-[acyl-carrier-protein] C-acyltransferase (decarboxylating) (rxn05371_c0), EC 2.3.1.0
   Malonyl-acyl-carrierprotein- + 8-methyl-decanoyl-ACP => CO2 + ACP + 10-methyl-3-oxo-dodecanoyl-ACP  (cytosol_0)
   Genes: (fig|287.6620.peg.4394 or fig|287.6620.peg.2679) and fig|287.6620.peg.2205

245. 10-methyl-3-oxo-dodecanoyl-ACP:NADP+ oxidoreductase (rxn05372_c0), EC 1.1.1.0
   10-methyl-3-oxo-dodecanoyl-ACP + NADPH + H+ => NADP + 10-methyl-3-hydroxy-dodecanoyl-ACP  (cytosol_0)
   Genes: unknown gene

246. 10-methyl-3-hydroxy-dodecanoyl-ACP hydro-lyase (rxn05373_c0), EC 4.2.1.0
   10-methyl-3-hydroxy-dodecanoyl-ACP => H2O + 10-methyl-trans-dodec-2-enoyl-ACP  (cytosol_0)
   Genes: unknown gene

247. 10-methyl-trans-dodec-2-enoyl-ACP:NAD+ oxidoreductase (A-specific) (rxn05436_c0), EC 1.3.1.0
   NADH + H+ + 10-methyl-trans-dodec-2-enoyl-ACP => NAD + 10-methyl-dodecanoyl-ACP  (cytosol_0)
   Genes: fig|287.6620.peg.4088

248. 10-methyl-dodecanoyl-ACP:malonyl-[acyl-carrier-protein] C-acyltransferase (decarboxylating) (rxn05375_c0), EC 2.3.1.0
   Malonyl-acyl-carrierprotein- + 10-methyl-dodecanoyl-ACP => CO2 + ACP + 12-methyl-3-oxo-tetra-decanoyl-ACP  (cytosol_0)
   Genes: fig|287.6620.peg.2205 and (fig|287.6620.peg.2679 or fig|287.6620.peg.4394)

249. 12-methyl-3-oxo-tetra-decanoyl-ACP:NADP+ oxidoreductase (rxn05376_c0), EC 1.1.1.0
   12-methyl-3-oxo-tetra-decanoyl-ACP + NADPH + H+ => NADP + 12-methyl-3-hydroxy-tetra-decanoyl-ACP  (cytosol_0)
   Genes: unknown gene

250. 12-methyl-3-hydroxy-tetra-decanoyl-ACP hydro-lyase (rxn05377_c0), EC 4.2.1.0
   12-methyl-3-hydroxy-tetra-decanoyl-ACP => H2O + 12-methyl-trans-tetra-dec-2-enoyl-ACP  (cytosol_0)
   Genes: unknown gene

251. 12-methyl-trans-tetra-dec-2-enoyl-ACP:NAD+ oxidoreductase (A-specific) (rxn05437_c0), EC 1.3.1.0
   NADH + H+ + 12-methyl-trans-tetra-dec-2-enoyl-ACP => NAD + 12-methyl-tetra-decanoyl-ACP  (cytosol_0)
   Genes: fig|287.6620.peg.4088

252. 12-methyl-tetra-decanoyl-ACP:malonyl-[acyl-carrier-protein] C-acyltransferase (decarboxylating) (rxn05379_c0), EC 2.3.1.0
   Malonyl-acyl-carrierprotein- + 12-methyl-tetra-decanoyl-ACP => CO2 + ACP + 14-methyl-3-oxo-hexa-decanoyl-ACP  (cytosol_0)
   Genes: (fig|287.6620.peg.4394 or fig|287.6620.peg.2679) and fig|287.6620.peg.2205

253. 14-methyl-3-oxo-hexa-decanoyl-ACP:NADP+ oxidoreductase (rxn05380_c0), EC 1.1.1.0
   14-methyl-3-oxo-hexa-decanoyl-ACP + H+ + NADPH => 14-methyl-3-hydroxy-hexa-decanoyl-ACP + NADP  (cytosol_0)
   Genes: unknown gene

254. 14-methyl-3-hydroxy-hexa-decanoyl-ACP hydro-lyase (rxn05381_c0), EC 4.2.1.0
   14-methyl-3-hydroxy-hexa-decanoyl-ACP => H2O + 14-methyl-trans-hexa-dec-2-enoyl-ACP  (cytosol_0)
   Genes: unknown gene

255. 14-methyl-trans-hexa-dec-2-enoyl-ACP:NAD+ oxidoreductase (A-specific) (rxn05438_c0), EC 1.3.1.0
   NADH + H+ + 14-methyl-trans-hexa-dec-2-enoyl-ACP => NAD + 14-methyl-hexa-decanoyl-ACP  (cytosol_0)
   Genes: fig|287.6620.peg.4088

256. 4-methyl-pentanoyl-ACP:malonyl-[acyl-carrier-protein] C-acyltransferase (decarboxylating) (rxn05413_c0), EC 2.3.1.0
   Malonyl-acyl-carrierprotein- + 4-methyl-pentanoyl-ACP => CO2 + ACP + 6-methyl-3-oxo-heptanoyl-ACP  (cytosol_0)
   Genes: (fig|287.6620.peg.4394 or fig|287.6620.peg.2679) and fig|287.6620.peg.2205

257. 6-methyl-heptanoyl-ACP:malonyl-[acyl-carrier-protein] C-acyltransferase (decarboxylating) (rxn05417_c0), EC 2.3.1.0
   Malonyl-acyl-carrierprotein- + 6-methyl-heptanoyl-ACP => CO2 + ACP + 8-methyl-3-oxo-nonanoyl-ACP  (cytosol_0)
   Genes: fig|287.6620.peg.2205 and (fig|287.6620.peg.4394 or fig|287.6620.peg.2679)

258. 12-methyl-tridecanoyl-ACP:malonyl-[acyl-carrier-protein] C-acyltransferase (decarboxylating) (rxn05429_c0), EC 2.3.1.0
   Malonyl-acyl-carrierprotein- + 12-methyl-tridecanoyl-ACP => CO2 + ACP + 14-methyl-3-oxo-pentadecanoyl-ACP  (cytosol_0)
   Genes: fig|287.6620.peg.2205 and (fig|287.6620.peg.2679 or fig|287.6620.peg.4394)

259. 5-methyl-hexanoyl-ACP:malonyl-[acyl-carrier-protein] C-acyltransferase (decarboxylating) (rxn05388_c0), EC 2.3.1.0
   Malonyl-acyl-carrierprotein- + 5-methyl-hexanoyl-ACP => CO2 + ACP + 7-methyl-3-oxo-octanoyl-ACP  (cytosol_0)
   Genes: fig|287.6620.peg.2205 and (fig|287.6620.peg.4394 or fig|287.6620.peg.2679)

260. 7-methyl-3-oxo-octanoyl-ACP:NADP+ oxidoreductase (rxn05389_c0), EC 1.1.1.0
   NADPH + H+ + 7-methyl-3-oxo-octanoyl-ACP => NADP + 7-methyl-3-hydroxy-octanoyl-ACP  (cytosol_0)
   Genes: unknown gene

261. 7-methyl-3-hydroxy-octanoyl-ACP hydro-lyase (rxn05390_c0), EC 4.2.1.0
   7-methyl-3-hydroxy-octanoyl-ACP => 7-methyl-trans-oct-2-enoyl-ACP + H2O  (cytosol_0)
   Genes: unknown gene

262. 7-methyl-trans-oct-2-enoyl-ACP:NAD+ oxidoreductase (A-specific) (rxn05440_c0), EC 1.3.1.0
   NADH + H+ + 7-methyl-trans-oct-2-enoyl-ACP => NAD + 7-methyl-octanoyl-ACP  (cytosol_0)
   Genes: fig|287.6620.peg.4088

263. 4-methyl-hexanoyl-ACP:malonyl-[acyl-carrier-protein] C-acyltransferase (decarboxylating) (rxn05363_c0), EC 2.3.1.0
   Malonyl-acyl-carrierprotein- + 4-methyl-hexanoyl-ACP => CO2 + ACP + 6-methyl-3-oxo-octanoyl-ACP  (cytosol_0)
   Genes: (fig|287.6620.peg.2679 or fig|287.6620.peg.4394) and fig|287.6620.peg.2205

264. 6-methyl-3-oxo-octanoyl-ACP:NADP+ oxidoreductase (rxn05364_c0), EC 1.1.1.0
   6-methyl-3-oxo-octanoyl-ACP + H+ + NADPH => 6-methyl-3-hydroxy-octanoyl-ACP + NADP  (cytosol_0)
   Genes: unknown gene

265. 6-methyl-3-hydroxy-octanoyl-ACP hydro-lyase (rxn05365_c0), EC 4.2.1.0
   6-methyl-3-hydroxy-octanoyl-ACP => H2O + 6-methyl-trans-oct-2-enoyl-ACP  (cytosol_0)
   Genes: unknown gene

266. 6-methyl-trans-oct-2-enoyl-ACP:NAD+ oxidoreductase (A-specific) (rxn05434_c0), EC 1.3.1.0
   NADH + H+ + 6-methyl-trans-oct-2-enoyl-ACP => NAD + 6-methyl-octanoyl-ACP  (cytosol_0)
   Genes: fig|287.6620.peg.4088

267. 3-Oxooctodecanoyl-ACP:malonyl-[acyl-carrier-protein] C-acyltransferase (decarboxylating) (rxn05460_c0), EC 2.3.1.0
   hexadecanoyl-acp + Malonyl-acyl-carrierprotein- => CO2 + ACP + 3-Oxooctodecanoyl-ACP  (cytosol_0)
   Genes: (fig|287.6620.peg.2679 or fig|287.6620.peg.4394) and fig|287.6620.peg.2205

268. 8-methyl-nonanoyl-ACP:malonyl-[acyl-carrier-protein] C-acyltransferase (decarboxylating) (rxn05421_c0), EC 2.3.1.0
   Malonyl-acyl-carrierprotein- + 8-methyl-nonanoyl-ACP => CO2 + ACP + 10-methyl-3-oxo-undecanoyl-ACP  (cytosol_0)
   Genes: fig|287.6620.peg.2205 and (fig|287.6620.peg.2679 or fig|287.6620.peg.4394)

269. 10-methyl-undecanoyl-ACP:malonyl-[acyl-carrier-protein] C-acyltransferase (decarboxylating) (rxn05425_c0), EC 2.3.1.0
   Malonyl-acyl-carrierprotein- + 10-methyl-undecanoyl-ACP => CO2 + ACP + 12-methyl-3-oxo-tridecanoyl-ACP  (cytosol_0)
   Genes: fig|287.6620.peg.2205 and (fig|287.6620.peg.2679 or fig|287.6620.peg.4394)

270. Fatty acid biosynthesis n C18 0 (rxn10954_c0)
   Acetoacetyl-ACP + 16 NADPH + 7 Malonyl-acyl-carrierprotein- + 15 H+ => 16 NADP + 7 ACP + 7 CO2 + 8 H2O + Octadecanoyl-ACP  (cytosol_0)
   Genes: unknown gene

271. 5-methyl-3-oxo-hexanoyl-ACP:NADP+ oxidoreductase (rxn05385_c0), EC 1.1.1.0
   5-methyl-3-oxo-hexanoyl-ACP + H+ + NADPH => NADP + 5-methyl-3-hydroxy-hexanoyl-ACP  (cytosol_0)
   Genes: unknown gene

272. 5-methyl-3-hydroxy-hexanoyl-ACP hydro-lyase (rxn05386_c0), EC 4.2.1.0
   5-methyl-3-hydroxy-hexanoyl-ACP => 5-methyl-trans-hex-2-enoyl-ACP + H2O  (cytosol_0)
   Genes: unknown gene

273. 5-methyl-trans-hex-2-enoyl-ACP:NAD+ oxidoreductase (A-specific) (rxn05439_c0), EC 1.3.1.0
   NADH + H+ + 5-methyl-trans-hex-2-enoyl-ACP => NAD + 5-methyl-hexanoyl-ACP  (cytosol_0)
   Genes: fig|287.6620.peg.4088

274. 4-methyl-3-oxo-hexanoyl-ACP:NADP+ oxidoreductase (rxn05360_c0), EC 1.1.1.0
   NADPH + H+ + 4-methyl-3-oxo-hexanoyl-ACP => 4-methyl-3-hydroxy-hexanoyl-ACP + NADP  (cytosol_0)
   Genes: unknown gene